AGORA2 Escherichia coli P0305260 7: genome-scale metabolic model of Escherichia coli P0305260 7 (version 2.01)
AGORA2 reconstructs the metabolism of human-associated microbes: drafts from KBase/ModelSEED refined with the DEMETER pipeline (Heinken et al. 2023, PMID 36658342).

The model has 3185 reactions, 2593 metabolites and 899 genes. Metabolites by compartment: cytosol 1483, extracellular space 555, periplasm 555.

Subsystems (reactions, genes):
- Transport, periplasmatic: 1147, 0
- Exchange/demand reaction: 577, 102
- Glycerophospholipid metabolism: 191, 27
- Drug metabolism: 185, 4
- Fatty acid synthesis: 127, 10
- Nucleotide interconversion: 73, 47
- Reactions with no subsystem: 38, 12
- Cell wall biosynthesis: 36, 22
- Arginine and proline metabolism: 35, 29
- Glycolysis/gluconeogenesis: 33, 41
- Lipopolysaccharide biosynthesis: 30, 20
- Valine, leucine, and isoleucine metabolism: 29, 29
- Ubiquinone and other terpenoid-quinone biosynthesis: 28, 19
- Phenylalanine metabolism: 26, 26
- Pentose phosphate pathway: 26, 19
- Pyruvate metabolism: 24, 35
- Folate metabolism: 24, 19
- Citric acid cycle: 23, 34
- Pyrimidine synthesis: 23, 17
- Starch and sucrose metabolism: 21, 17
- Glycine, serine, alanine, and threonine metabolism: 21, 26
- Methionine and cysteine metabolism: 20, 21
- Vitamin B12 metabolism: 20, 11
- Peptide metabolism: 18, 8
- NAD metabolism: 18, 16
- Fructose and mannose metabolism: 18, 16
- Biotin metabolism: 17, 9
- Glyoxylate and dicarboxylate metabolism: 17, 25
- Pentose and glucuronate interconversions: 16, 15
- Terpenoid backbone biosynthesis: 16, 9
- Lysine metabolism: 15, 12
- Vitamin B6 metabolism: 14, 14
- Purine catabolism: 14, 16
- Thiamine metabolism: 14, 14
- Vitamin B2 metabolism: 14, 13
- Aminosugar metabolism: 13, 13
- Purine synthesis: 13, 13
- CoA synthesis: 12, 10
- Histidine metabolism: 12, 9
- Pyrimidine catabolism: 12, 7
- Propanoate metabolism: 11, 13
- Tryptophan metabolism: 11, 13
- Galactose metabolism: 11, 11
- Glutamate metabolism: 10, 17
- Fatty acid oxidation: 10, 8
- Alanine and aspartate metabolism: 10, 12
- Butanoate metabolism: 9, 10
- Heme synthesis: 9, 8
- Glutathione metabolism: 8, 13
- Sulfur metabolism: 8, 10
- Urea cycle: 7, 10
- Ascorbate and aldarate metabolism: 6, 4
- Tyrosine metabolism: 6, 7
- Nitrogen metabolism: 6, 3
- Unassigned: 5, 3
- Nucleotide salvage pathway: 4, 4
- Others: 4, 4
- Cholesterol metabolism: 4, 3
- Plant polysaccharide degradation: 4, 3
- Bile acid metabolism: 3, 0
- Tetrahydrobiopterin metabolism: 3, 2
- Inositol phosphate metabolism: 3, 1
- ROS detoxification: 3, 6
- Benzoate degradation: 2, 1
- Aminobenzoate degradation: 2, 2
- Beta-alanine metabolism: 2, 2
- Biosynthesis of siderophore group nonribosomal peptides: 2, 2
- Nucleotide sugar metabolism: 2, 3
- tRNA Charging: 2, 2
- Carbon fixation pathways in prokaryotes: 1, 2
- Transport, extracellular: 1, 0
- Heparan sulfate degradation: 1, 2
- Miscellaneous: 1, 2
- Squalene and cholesterol synthesis: 1, 1
- Oxidative phosphorylation: 1, 1
- Selenoamino acid metabolism: 1, 1
- Naphthalene degradation: 1, 3